One subsystem of SRR9275557.asm1 (Gibbons-Lab/2021_microbiome_course_data), a genome-scale metabolic model of an organism or community that the file does not name: 3 reactions and 5 genes.
The model file names no subsystems; reactions are grouped by the subsystem or pathway that their identifiers have in BiGG, VMH, KEGG or MetaCyc, so a group may be only a fragment of its pathway.

1. Aldehyde dehydrogenase (indole-3-acetaldehyde, NAD), EC 1.2.1.3
   H2O + Indole 3 acetaldehyde + Nicotinamide adenine dinucleotide => 2 H+ + Indole 3 acetate + Nicotinamide adenine dinucleotide - reduced  (cytosol)
   Genes: k141_55_7

2. ODH2E
   2 Oxoadipate + Coenzyme A + Nicotinamide adenine dinucleotide => CO2 + Glutaryl-CoA mitochondria + Nicotinamide adenine dinucleotide - reduced  (cytosol)

3. Tryptophan transaminase, EC 2.6.1.27
   2-Oxoglutarate + L-Tryptophan <=> L-Glutamate + Indolepyruvate  (cytosol)
   Genes: k141_17_21 or k141_32_16 or k141_35_28 or k141_6_30

Subsystem: Tryptophan metabolism